Cardiolipin Biosynthesis CL(i-13:0/25:0/25:0/25:0) (SMP0345323, PW351064)

Organism: Mus musculus
Category: Metabolite Pathway / Metabolic
Propagated by homology from PW290153

Summary
Cardiolipin (CL) is an important component of the inner mitochondrial membrane where it constitutes about 20% of the total lipid composition. It is essential for the optimal function of numerous enzymes that are involved in mitochondrial energy metabolism (Wikipedia). Cardiolipin biosynthesis occurs mainly in the mitochondria, but there also exists an alternative synthesis route for CDP-diacylglycerol that takes place in the endoplasmic reticulum. This second route may supplement this pathway. All membrane-localized enzymes are coloured dark green in the image. First, dihydroxyacetone phosphate (or glycerone phosphate) from glycolysis is used by the cytosolic enzyme glycerol-3-phosphate dehydrogenase [NAD(+)] to synthesize sn-glycerol 3-phosphate. Second, the mitochondrial outer membrane enzyme glycerol-3-phosphate acyltransferase esterifies an acyl-group to the sn-1 position of sn-glycerol 3-phosphate to form 1-acyl-sn-glycerol 3-phosphate (lysophosphatidic acid or LPA). Third, the enzyme 1-acyl-sn-glycerol-3-phosphate acyltransferase converts LPA into phosphatidic acid (PA or 1,2-diacyl-sn-glycerol 3-phosphate) by esterifying an acyl-group to the sn-2 position of the glycerol backbone. PA is then transferred to the inner mitochondrial membrane to continue cardiolipin synthesis. Fourth, magnesium-dependent phosphatidate cytidylyltransferase catalyzes the conversion of PA into CDP-diacylglycerol. Fifth, CDP-diacylglycerol--glycerol-3-phosphate 3-phosphatidyltransferase synthesizes phosphatidylglycerophosphate (PGP). Sixth, phosphatidylglycerophosphatase and protein-tyrosine phosphatase dephosphorylates PGP to form phosphatidylglycerol (PG). Last, cardiolipin synthase catalyzes the synthesis of cardiolipin by transferring a phosphatidyl group from a second CDP-diacylglycerol to PG. It requires a divalent metal cation cofactor.

Proteins
Glycerol-3-phosphate dehydrogenase [NAD(+)], cytoplasmic (Gpd1, P13707); Glycerol-3-phosphate dehydrogenase [NAD(+)], cytoplasmic (Gpd1, Q5DTS5); 1-Acyl-sn-glycerol-3-phosphate acyltransferase epsilon (Agpat5, Q9D1E8); 1-acyl-sn-glycerol-3-phosphate acyltransferase epsilon (Agpat5, Q8CGN6); Phosphatidate cytidylyltransferase 2 (Cds2, Q99L43); Phosphatidate cytidylyltransferase 2 (Cds2, Q6NSU1); CDP-diacylglycerol--glycerol-3-phosphate 3-phosphatidyltransferase, mitochondrial (Pgs1, Q8BHF7); CDP-diacylglycerol--glycerol-3-phosphate 3-phosphatidyltransferase, mitochondrial (Pgs1, Q8R4R7); Phosphatidylglycerophosphatase and protein-tyrosine phosphatase 1 (Ptpmt1, Q66GT5); Phosphatidylglycerophosphatase and protein-tyrosine phosphatase 1 (Ptpmt1, Q9D622); Glycerol-3-phosphate acyltransferase; Cardiolipin synthase

Genes in the diagram
Gpam, Crls1

Metabolites
CDP-DG(25:0/25:0); Coenzyme A; Cytidine monophosphate; Cytidine triphosphate; Dihydroxyacetone phosphate; Glycerol 3-phosphate; Hydrogen Ion; Isotridecanoyl-CoA; LysoPA(i-13:0/0:0); NAD; NADH; Pentacosanoyl-CoA; PG(16:0/16:0); Phosphate; Pyrophosphate; Water

Reactions among these elements
1. Dihydroxyacetone phosphate + NADH => Glycerol 3-phosphate + NAD; catalyst: Glycerol-3-phosphate dehydrogenase [NAD(+)], cytoplasmic (Gpd1)
2. Isotridecanoyl-CoA + Glycerol 3-phosphate => Coenzyme A + LysoPA(i-13:0/0:0); catalyst: Glycerol-3-phosphate acyltransferase

References
PMID 3027100, PMID 3755721, PMID 3015943, PMID 1721057, PMID 16682971, PMID 16141072